Methylglyoxal Metabolism in an organism or community that the file does not name
Subsystem of E. coli iJR904 (bioasp/meneco-pp), a genome-scale metabolic model of an organism or community that the file does not name. It holds 7 reactions.
The model file names no subsystems; reactions are grouped by the subsystem or pathway that their identifiers have in BiGG, VMH, KEGG or MetaCyc, so a group may be only a fragment of its pathway.

1. Aminoacetone:oxygen oxidoreductase(deaminating)(flavin-containing) (AACTOOR), EC 1.4.3.21, 1.4.3.4, 1.4.3.6
   Aminoacetone + H2O + O2 => Hydrogen peroxide + Methylglyoxal + Ammonium  (cytosol)

2. Aldose reductase (methylglyoxal) (ALR2), EC 1.1.1, 1.1.1.-
   H+ + Methylglyoxal + NADPH => Acetol cytosol + NADP+  (cytosol)

3. Glyoxalase III (GLYOX3), EC 4.2.1.130
   H2O + Methylglyoxal => H+ + lac-D  (cytosol)

4. D-Lactaldehyde:NAD+ 1-oxidoreductase (LALDO2x), EC 1.1.1.78, 1.1.1.79
   H+ + Methylglyoxal + NADH => lald-D + NAD+  (cytosol)

5. Lacaldehyde reductase (R-propane-1,2-diol forming) (LCARR), EC 1.1.1.77
   H+ + lald-D + NADH <=> NAD+ + (R)-Propane-1,2-diol  (cytosol)

6. Hydroxyacylglutathione hydrolase (GLYOX), EC 3.1.2.6
   H2O + (R)-S-Lactoylglutathione => Reduced glutathione + H+ + lac-D  (cytosol)

7. Methylglyoxal synthase (MGSA), EC 4.2.3.3
   Dihydroxyacetone phosphate => Methylglyoxal + Phosphate  (cytosol)